Histidine metabolism in Bdellovibrio bacteriovorus W
Subsystem of KBase model GCF_000525675.1, a genome-scale metabolic model of Bdellovibrio bacteriovorus W. It holds 8 reactions and 8 genes.
The model file names no subsystems; reactions are grouped by the subsystem or pathway that their identifiers have in BiGG, VMH, KEGG or MetaCyc, so a group may be only a fragment of its pathway.

1. 5-Amino-2-oxopentanoate:2-oxoglutarate aminotransferase, EC 2.6.1.9
   2-Oxoglutarate + L-histidinol-phosphate <-> L-Glutamate + imidazole acetol-phosphate  (cytosol)
   Genes: BDW_RS03680
   KEGG R03243

2. N-Formyl-L-glutamate amidohydrolase, EC 3.5.1.68
   H2O + N-Formyl-L-glutamate <-> L-Glutamate + Formate  (cytosol)
   Genes: BDW_RS04015 and BDW_RS05445
   KEGG R00525

3. N-Formimino-L-glutamate formiminohydrolase, EC 3.5.3.8
   L-Glutamate + Formamide -> H2O + N-Formimino-L-glutamate  (cytosol)
   Genes: BDW_RS06610
   KEGG R02285

4. 4-imidazolone-5-propanoate amidohydrolase, EC 3.5.2.7
   H2O + H+ + 4-Imidazolone-5-propanoate <-> N-Formimino-L-glutamate  (cytosol)
   Genes: BDW_RS09655
   KEGG R02288

5. L-histidine ammonia-lyase (urocanate-forming), EC 4.3.1.3
   L-Histidine <-> NH3 + Urocanate  (cytosol)
   Genes: BDW_RS09735
   KEGG R01168

6. 4,5-Dihydro-4-oxo-5-imidazolepropanoate hydro-lyase, EC 4.2.1.49
   H+ + 4-Imidazolone-5-propanoate <-> H2O + Urocanate  (cytosol)
   Genes: BDW_RS09730
   KEGG R02914

7. Imidazole acetaldehyde:NAD+ oxidoreductase, EC 1.2.1.3
   H2O + NAD + Imidazole acetaldehyde -> NADH + 2 H+ + 4-Imidazoleacetate  (cytosol)
   Genes: BDW_RS06525
   KEGG R04065

8. N-Formimino-L-glutamate iminohydrolase, EC 3.5.3.13
   NH3 + N-Formyl-L-glutamate -> H2O + N-Formimino-L-glutamate  (cytosol)
   KEGG R02286